Cardiolipin Biosynthesis CL(14:0/16:0/16:1(9Z)/18:0) (PW201405)

Organism: Homo sapiens
Category: Metabolic

Summary
Cardiolipin (CL) is an important component of the inner mitochondrial membrane where it constitutes about 20% of the total lipid composition. It is essential for the optimal function of numerous enzymes that are involved in mitochondrial energy metabolism (Wikipedia). Cardiolipin biosynthesis occurs mainly in the mitochondria, but there also exists an alternative synthesis route for CDP-diacylglycerol that takes place in the endoplasmic reticulum. This second route may supplement this pathway. All membrane-localized enzymes are coloured dark green in the image. First, dihydroxyacetone phosphate (or glycerone phosphate) from glycolysis is used by the cytosolic enzyme glycerol-3-phosphate dehydrogenase [NAD(+)] to synthesize sn-glycerol 3-phosphate. Second, the mitochondrial outer membrane enzyme glycerol-3-phosphate acyltransferase esterifies an acyl-group to the sn-1 position of sn-glycerol 3-phosphate to form 1-acyl-sn-glycerol 3-phosphate (lysophosphatidic acid or LPA). Third, the enzyme 1-acyl-sn-glycerol-3-phosphate acyltransferase converts LPA into phosphatidic acid (PA or 1,2-diacyl-sn-glycerol 3-phosphate) by esterifying an acyl-group to the sn-2 position of the glycerol backbone. PA is then transferred to the inner mitochondrial membrane to continue cardiolipin synthesis. Fourth, magnesium-dependent phosphatidate cytidylyltransferase catalyzes the conversion of PA into CDP-diacylglycerol. Fifth, CDP-diacylglycerol--glycerol-3-phosphate 3-phosphatidyltransferase synthesizes phosphatidylglycerophosphate (PGP). Sixth, phosphatidylglycerophosphatase and protein-tyrosine phosphatase dephosphorylates PGP to form phosphatidylglycerol (PG). Last, cardiolipin synthase catalyzes the synthesis of cardiolipin by transferring a phosphatidyl group from a second CDP-diacylglycerol to PG. It requires a divalent metal cation cofactor.

Reactions among these elements
1. Dihydroxyacetone phosphate + NADH => Glycerol 3-phosphate + NAD; catalyst: Glycerol-3-phosphate dehydrogenase [NAD(+)], cytoplasmic (GPD1)
2. CDP-DG(14:0/16:0) + Glycerol 3-phosphate => PGP(14:0/16:0) + Cytidine monophosphate; catalyst: CDP-diacylglycerol--glycerol-3-phosphate 3-phosphatidyltransferase, mitochondrial
3. Tetradecanoyl-CoA  + Glycerol 3-phosphate => Coenzyme A + LysoPA(14:0/0:0); catalyst: Glycerol-3-phosphate acyltransferase (GPAM), glycerol-3-phosphate acyltransferase

Proteins
Glycerol-3-phosphate dehydrogenase [NAD(+)], cytoplasmic (GPD1, P21695); 1-Acyl-sn-glycerol-3-phosphate acyltransferase epsilon (AGPAT5, Q9NUQ2); Phosphatidate cytidylyltransferase 2 (CDS2, O95674); CDP-diacylglycerol--glycerol-3-phosphate 3-phosphatidyltransferase, mitochondrial (PGS1, Q32NB8); Phosphatidylglycerophosphatase and protein-tyrosine phosphatase 1 (PTPMT1, Q8WUK0); Cardiolipin synthase (CRLS1, Q9UJA2); Glycerol-3-phosphate acyltransferase

Genes in the diagram
GPAM

Metabolites
CDP-DG(14:0/16:0); CDP-DG(16:1(9Z)/18:0); CL(14:0/16:0/16:1(9Z)/18:0); Coenzyme A; Cytidine monophosphate; Cytidine triphosphate; Dihydroxyacetone phosphate; Glycerol 3-phosphate; Hydrogen Ion; LysoPA(14:0/0:0); NAD; NADH; PA(14:0/16:0); PG(16:0/16:0); PGP(14:0/16:0); Phosphate; Pyrophosphate; Tetradecanoyl-CoA ; Water

References
PMID 16678169, PMID 21173190, PMID 22409430, PMID 16460752